Lactobacillus salivarius strain CCuG47826 (Tjmoutinho/Lactobacillus): Histidine metabolism
Organism: Ligilactobacillus salivarius
4 reactions and 5 genes.
The model file names no subsystems; reactions are grouped by the subsystem or pathway that their identifiers have in BiGG, VMH, KEGG or MetaCyc, so a group may be only a fragment of its pathway.

reaction | equation | compartment | EC | gene rule | PMID
rxn00376_c: N-Formyl-L-aspartate amidohydrolase | H2O + N-Formyl-L-aspartate <-> L-Aspartate + Formate | cytosol | 3.5.1.15, 3.5.1.8 | 1624__SBML_DOT<SBML_DOT__peg_._1056 or 1624__SBML_DOT<SBML_DOT__peg_._858 | -
rxn01639_c: N-Formimino-L-glutamate formiminohydrolase | L-Glutamate + Formamide -> H2O + N-Formimino-L-glutamate | cytosol | 3.5.3.8 | 1624__SBML_DOT<SBML_DOT__peg_._1869 | -
rxn01641_c: 5-Formiminotetrahydrofolate:L-glutamate N-formiminotransferase | L-Glutamate + 5-Formiminotetrahydrofolate <-> Tetrahydrofolate + N-Formimino-L-glutamate | cytosol | 2.1.2.5 | 1624__SBML_DOT<SBML_DOT__peg_._1811 | -
rxn02473_c: D-erythro-1-(Imidazol-4-yl)glycerol 3-phosphate hydro-lyase | D-erythro-imidazol-glycerol-phosphate -> H2O + imidazole acetol-phosphate | cytosol | 4.2.1.19 | 1624__SBML_DOT<SBML_DOT__peg_._324 | -